One subsystem of GCM_P1_P3 (itsamit/GCM), a genome-scale metabolic model of an organism or community that the file does not name: 9 reactions and 5 genes.
The model file names no subsystems; reactions are grouped by the subsystem or pathway that their identifiers have in BiGG, VMH, KEGG or MetaCyc, so a group may be only a fragment of its pathway.

1. rxn03366, EC 1.2.1.-
   5-(2'-Formylethyl)-4,6-dihydroxypicolinate + H2O + NADP ⇌ 5-(2'-Carboxyethyl)-4,6-dihydroxypicolinate + NADPH + 2 H+  (c0ml)
   Genes: fig|6666666.1000594.peg.1523

2. rxn03365, EC 1.2.1.-
   H2O + NAD + 5-(2'-Formylethyl)-4,6-dihydroxypicolinate ⇌ NADH + 2 H+ + 5-(2'-Carboxyethyl)-4,6-dihydroxypicolinate  (c0ml)
   Genes: fig|6666666.1000594.peg.1523

3. 2 oxoadipate dehydrogenase complex, EC 1.2.4.2, 1.8.1.4, 2.3.1.61
   2-Oxoadipate + NAD + CoA + H+ ⇌ NADH + CO2 + Glutaryl-CoA  (c0ml)
   Genes: fig|6666666.1000594.peg.592

4. 5-Hydroxykynurenamine decarboxy-lyase, EC 4.1.1.28
   5-Hydroxykynurenamine + CO2 ⇌ 5-Hydroxykynurenine + H+  (c0csp)
   Genes: fig|6666666.1000126.peg.1451

5. L-Tryptophan decarboxy-lyase, EC 4.1.1.105, 4.1.1.28
   L-Tryptophan + H+ → Tryptamine + CO2  (c0csp)
   Genes: fig|6666666.1000126.peg.1451

6. rxn03366, EC 1.2.1.-
   5-(2'-Formylethyl)-4,6-dihydroxypicolinate + H2O + NADP ⇌ 5-(2'-Carboxyethyl)-4,6-dihydroxypicolinate + NADPH + 2 H+  (c0csp)
   Genes: fig|6666666.1000126.peg.2361

7. rxn03365, EC 1.2.1.-
   H2O + NAD + 5-(2'-Formylethyl)-4,6-dihydroxypicolinate ⇌ NADH + 2 H+ + 5-(2'-Carboxyethyl)-4,6-dihydroxypicolinate  (c0csp)
   Genes: fig|6666666.1000126.peg.2361

8. 2 oxoadipate dehydrogenase complex, EC 1.2.4.2, 1.8.1.4, 2.3.1.61
   2-Oxoadipate + NAD + CoA + H+ ⇌ Glutaryl-CoA + NADH + CO2  (c0csp)
   Genes: fig|6666666.1000126.peg.376

9. 5-Hydroxy-L-tryptophan decarboxy-lyase, EC 4.1.1.28
   5-Hydroxy-L-tryptophan + H+ ⇌ Serotonin + CO2  (c0csp)
   Genes: fig|6666666.1000126.peg.1451

Subsystem: Tryptophan metabolism